Quek2008 - Genome-scale metabolic network of Mus musculus (ankueken/network_reduction_by_balanced_complexes): Histidine metabolism
Organism: an organism or community that the file does not name
6 reactions.
The model file names no subsystems; reactions are grouped by the subsystem or pathway that their identifiers have in BiGG, VMH, KEGG or MetaCyc, so a group may be only a fragment of its pathway.

1. 4-imidazolone-5-propanoate:oxygen oxidoreductase
   Oxygen + 2 4-Imidazolone-5-propanoate => 2 Hydantoin-5-propionate  (cytosol)

2. 4-imidazolone-5-propanoate:oxygen oxidoreductase
   2 Hydantoin-5-propionate => Oxygen + 2 4-Imidazolone-5-propanoate  (cytosol)

3. 4,5-Dihydro-4-oxo-5-imidazolepropanoate hydro-lyase
   4-Imidazolone-5-propanoate => H2O + Urocanate  (cytosol)

4. 4,5-Dihydro-4-oxo-5-imidazolepropanoate hydro-lyase
   H2O + Urocanate => 4-Imidazolone-5-propanoate  (cytosol)

5. L-Histidine ammonia-lyase
   NH3 + Urocanate => L-Histidine  (cytosol)

6. L-Histidine ammonia-lyase
   L-Histidine => NH3 + Urocanate  (cytosol)